119602.564 (emmamglass/PATHGENN): Purine metabolism
Organism: Streptococcus dysgalactiae subsp. equisimilis
79 reactions and 77 genes.
The model file names no subsystems; reactions are grouped by the subsystem or pathway that their identifiers have in BiGG, VMH, KEGG or MetaCyc, so a group may be only a fragment of its pathway.
Identifiers like lfs:HFV01_24045 are KEGG genes, often of other species, which seem to stand in for this genome's matching genes.

- ATP => cAMP + PPi + H+ in the cytosol. Adenylate Cyclase, Nucleus (EC 4.6.1.1), encoded by lfs:HFV01_24045 or lst:LSS_10438 or ter:Tery_3412 or dfl:DFE_0830 or rhl:LPU83_pLPU83d0820 or aba:Acid345_2395 or bof:FQV39_14950.
- GTP => cGMP + PPi + H+ in the cytosol. Guanylate Cyclase, Nucleus (EC 4.6.1.1, 4.6.1.2), encoded by lfs:HFV01_24045 or lst:LSS_10438 or ter:Tery_3412 or dfl:DFE_0830 or rhl:LPU83_pLPU83d0820 or aba:Acid345_2395 or bof:FQV39_14950.
- APS + PPi => Sulfate + ATP in the cytosol. Sulfate Adenylyltransferase (EC 2.7.7.4), encoded by gur:Gura_3828 or fer:FNB15_04195 or bvl:BF3285c1_0489 or rpe:RPE_1761 or cfm:BJL90_12025.
- ATP + APS <=> 3-phosphoadenylylsulfate + ADP + H+ in the cytosol. Adenylylsulfate Kinase (EC 2.7.1.25), encoded by gur:Gura_3828 or fer:FNB15_04195 or bvl:BF3285c1_0489 or rpe:RPE_1761 or cfm:BJL90_12025.
- H2O + AMP => Phosphate + Adenosine in the cytosol. 5'-Nucleotidase (EC 3.1.3.5), encoded by sda:GGS_0797 or paee:R70331_06225 or bcir:C2I06_22655 or tme:Tmel_0123 or bih:BIP78_1623.
- Adenosine + H2O <=> Adenine + beta-D-Ribofuranose in the cytosol. N-Ribosyladenine Ribohydrolase (EC 3.2.2.1, 3.2.2.7), encoded by sds:SDEG_0227.
- Phosphate + Adenosine <=> Adenine + Ribose 1-phosphate in the cytosol. Purine Nucleoside Phosphorylase (EC 2.4.2.1), encoded by sph:MGAS10270_Spy0756 or sds:SDEG_1189.
- Adenine + deoxyribose-1-phosphate => Phosphate + Deoxyadenosine in the cytosol. Deoxyadenosine:orthophosphate ribosyltransferase (EC 2.4.2.1), encoded by sph:MGAS10270_Spy0756 or sds:SDEG_1189.
- H2O + H+ + Deoxyadenosine <=> NH3 + Deoxyinosine in the cytosol. Deoxyadenosine Aminohydrolase (EC 3.5.4.4), encoded by sda:GGS_0667.
- ATP + Deoxyadenosine <=> ADP + H+ + dAMP in the cytosol. ATP:deoxyadenosine 5'-phosphotransferase (EC 2.7.1.76), encoded by ldb:Ldb2196.
- dAMP + H2O => Deoxyadenosine + Phosphate in the cytosol. 2'-Deoxyadenosine 5'-monophosphate phosphohydrolase (EC 3.1.3.5), encoded by sda:GGS_0797 or paee:R70331_06225 or bcir:C2I06_22655 or tme:Tmel_0123 or bih:BIP78_1623.
- ATP + H+ + dAMP <=> ADP + dADP in the cytosol. Atp:Damp Phosphotransferase (EC 2.7.4.11, 2.7.4.3), encoded by sds:SDEG_0092.
- ADP + trdrd <=> H2O + dADP + trdox in the cytosol. 2'-Deoxyadenosine 5'-diphosphate:oxidized-thioredoxin (EC 1.17.4.1), encoded by sds:SDEG_1423 or abi:Aboo_1160 or sdg:SDE12394_07420 or sds:SDEG_0474 or jpo:G7058_09485 or aci:ACIAD0724 or sdg:SDE12394_02300.
- Phosphoenolpyruvate + H+ + dADP <=> Pyruvate + dATP in the cytosol. dATP:pyruvate 2-O-phosphotransferase (EC 2.7.1.40), encoded by sds:SDEG_1094.
- GDP + Phosphoenolpyruvate + H+ <=> Pyruvate + GTP in the cytosol. GTP:pyruvate 2-O-phosphotransferase (EC 2.7.1.40), encoded by sds:SDEG_1094.
- Phosphoenolpyruvate + H+ + dGDP <=> Pyruvate + dGTP in the cytosol. dATP:pyruvate O2-phosphotransferase (EC 2.7.1.40), encoded by sds:SDEG_1094.
- H2O + dGTP => PPi + 2 H+ + dGMP in the cytosol. 2'-Deoxyguanosine 5'-triphosphate diphosphohydrolase (EC 3.6.1.-, 3.6.1.19), encoded by ntr:B0W44_04475 or sds:SDEG_0414.
- dGMP + H2O => Deoxyguanosine + Phosphate in the cytosol. 2'-Deoxyguanosine 5'-monophosphate phosphohydrolase (EC 3.1.3.5), encoded by sda:GGS_0797 or paee:R70331_06225 or bcir:C2I06_22655 or tme:Tmel_0123 or bih:BIP78_1623.
- ATP + H+ + dGMP <=> ADP + dGDP in the cytosol. Dgmp Phosphotransferase (EC 2.7.4.12, 2.7.4.8), encoded by sds:SDEG_1697.
- GDP + trdrd <=> H2O + dGDP + trdox in the cytosol. 2'-Deoxyguanosine 5'-diphosphate:oxidized-thioredoxin (EC 1.17.4.1), encoded by sds:SDEG_1423 or abi:Aboo_1160 or sdg:SDE12394_07420 or sds:SDEG_0474 or jpo:G7058_09485 or aci:ACIAD0724 or sdg:SDE12394_02300.
- ATP + dGDP <=> ADP + dGTP in the cytosol. Dgdp Phosphotransferase (EC 2.7.4.6), encoded by sds:SDEG_1223.
- ATP + dADP <=> ADP + dATP in the cytosol. Dadp Phosphotransferase (EC 2.7.4.6), encoded by sds:SDEG_1223.
- PRPP + Adenine => PPi + AMP + H+ in the cytosol. ADENPRIBOSYLTRAN-RXN (EC 2.4.2.7, 2.4.2.8), encoded by sds:SDEG_0014 or syf:Synpcc7942_2454 or sds:SDEG_1278.
- HYXN + Ribose 1-phosphate => Phosphate + Inosine in the cytosol. Inosine:Phosphate Alpha-D-Ribosyltransferase (EC 2.4.2.1, 2.4.2.15), encoded by sph:MGAS10270_Spy0756 or sds:SDEG_1189.
- Inosine + H2O <=> HYXN + beta-D-Ribofuranose in the cytosol. Inosinase (EC 3.2.2.1, 3.2.2.2), encoded by sds:SDEG_0227.
- HYXN + deoxyribose-1-phosphate => Deoxyinosine + Phosphate in the cytosol. Deoxyinosine:orthophosphate ribosyltransferase (EC 2.4.2.1, 2.4.2.4), encoded by sph:MGAS10270_Spy0756 or sds:SDEG_1189.
- PRPP + HYXN => PPi + H+ + IMP in the cytosol. Hypoxanthine Phosphoribosyltransferase (EC 2.4.2.8), encoded by sds:SDEG_0014.
- IMP + H2O <=> Phosphate + Inosine in the cytosol. 5'-AMP nucleotidase (EC 3.1.3.5, 3.1.3.99), encoded by sda:GGS_0797 or paee:R70331_06225 or bcir:C2I06_22655 or tme:Tmel_0123 or bih:BIP78_1623.
- H2O + H+ + Adenosine <=> NH3 + Inosine in the cytosol. Adenosine Deaminase (EC 3.5.4.4), encoded by sda:GGS_0667.
- H2O + NAD + IMP <=> NADH + H+ + XMP in the cytosol. IMP dehydrogenase (EC 1.1.1.205), encoded by mew:MSWAN_1264 or sdg:SDE12394_10980 or psyt:DSAG12_03661.
- XMP + H2O => Phosphate + Xanthosine in the cytosol. Xanthosine 5'-Phosphate Phosphohydrolase (EC 3.1.3.5), encoded by sda:GGS_0797 or paee:R70331_06225 or bcir:C2I06_22655 or tme:Tmel_0123 or bih:BIP78_1623.
- Xanthosine + H2O <=> D-Ribose + XAN in the cytosol. RXN0-363 (EC 3.2.2.1, 3.2.2.8), encoded by sds:SDEG_0227.
- XAN + Ribose 1-phosphate => Phosphate + Xanthosine in the cytosol. Xanthosine:Orthophosphate Ribosyltransferase (EC 2.4.2.-, 2.4.2.1), encoded by sph:MGAS10270_Spy0756 or sds:SDEG_1189.
- PRPP + XAN => PPi + H+ + XMP in the cytosol. Xmp:Pyrophosphate Phosphoribosyltransferase (EC 2.4.2.22, 2.4.2.8), encoded by sds:SDEG_0014 or sdc:SDSE_0932 or pchi:PC41400_10305.
- ATP + NH3 + XMP => PPi + AMP + 3 H+ + GMP in the cytosol. Gmp Synthetase (EC 6.3.4.1, 6.3.5.2), encoded by sda:GGS_0939.
- GMP + H2O <=> Phosphate + Guanosine in the cytosol. 5'-AMP nucleotidase (EC 3.1.3.5), encoded by sda:GGS_0797 or paee:R70331_06225 or bcir:C2I06_22655 or tme:Tmel_0123 or bih:BIP78_1623.
- Guanosine + H2O <=> Guanine + beta-D-Ribofuranose in the cytosol. Guanosine ribohydrolase (EC 3.2.2.1), encoded by sds:SDEG_0227.
- Guanine + deoxyribose-1-phosphate => Phosphate + Deoxyguanosine in the cytosol. Deoxyguanosine:orthophosphate ribosyltransferase (EC 2.4.2.1, 2.4.2.4), encoded by sph:MGAS10270_Spy0756 or sds:SDEG_1189.
- Guanine + Ribose 1-phosphate => Phosphate + Guanosine in the cytosol. Purine Nucleoside Phosphorylase (EC 2.4.2.1, 2.4.2.15), encoded by sph:MGAS10270_Spy0756 or sds:SDEG_1189.
- PRPP + Guanine => PPi + H+ + GMP in the cytosol. Diphosphate 5-Phospho-Alpha-D-Ribosyltransferase (EC 2.4.2.22, 2.4.2.7, 2.4.2.8), encoded by sds:SDEG_0014 or syf:Synpcc7942_2454 or sds:SDEG_1278 or sdc:SDSE_0932 or pchi:PC41400_10305.
- NADPH + 2 H+ + GMP => NADP + NH3 + IMP in the cytosol. Inosine-5'-Phosphate:Nadp+ Oxidoreductase (Aminating) (EC 1.6.6.8, 1.7.1.7), encoded by sds:SDEG_0894.
- GTP + L-Aspartate + IMP => Phosphate + GDP + 2 H+ + Adenylosuccinate in the cytosol. ADENYLOSUCCINATE-SYNTHASE-RXN (EC 6.3.4.4), encoded by sds:SDEG_0167.
- Adenylosuccinate <=> AMP + Fumarate in the cytosol. 6-N-(1,2-dicarboxyethyl)AMP AMP-lyase (EC 4.3.2.2), encoded by sds:SDEG_0055.
- SAICAR <=> Fumarate + AICAR in the cytosol. 6-N-(1,2-Dicarboxyethyl)Amp Amp-Lyase (EC 4.3.2.2), encoded by sds:SDEG_0055.
- 10-Formyltetrahydrofolate + AICAR <=> FAICAR + Tetrahydrofolate in the cytosol. 10-Formyltetrahydrofolate:5'-phosphoribosyl-5-amino-4- (EC 2.1.2.3), encoded by sda:GGS_0046.
- 10-Formyltetrahydrofolate + GAR <=> H+ + Tetrahydrofolate + N-Formyl-GAR in the cytosol. Phosphoribosylglycinamide Formyltransferase (EC 2.1.2.2), encoded by sdg:SDE12394_00140.
- N-Formyl-GAR + H2O + ATP + L-Glutamine => 5'-Phosphoribosylformylglycinamidine + ADP + Phosphate + L-Glutamate + H+ in the cytosol. Phosphoribosylformylglycinamidine Synthase (EC 6.3.5.3), encoded by sdg:SDE12394_00125.
- ATP + 5'-Phosphoribosylformylglycinamidine <=> ADP + Phosphate + H+ + AIR in the cytosol. Phosphoribosylformylglycinamidine Cyclo-Ligase (EC 6.3.3.1), encoded by sdc:SDSE_0049 or bpro:PMF13cell1_05378 or ruk:A4V00_16220.
- AIR + ATP + H2CO3 => 5-phosphoribosyl-5-carboxyaminoimidazole + ADP + Phosphate + 2 H+ in the cytosol. 5-Amino-1-(5-Phospho-D-Ribosyl)Imidazole:Carbon-Dioxide Ligase (Adp-Forming) (EC 6.3.4.18), encoded by sds:SDEG_0053.
- FAICAR => H2O + IMP in the cytosol. IMP 1,2-hydrolase (decyclizing) (EC 2.1.2.3, 3.5.4.10), encoded by sda:GGS_0046.
- ATP + H+ + GMP <=> ADP + GDP in the cytosol. Guanylate Kinase (EC 2.7.4.8), encoded by sds:SDEG_1697.
- H2O + ATP + L-Glutamine + XMP => PPi + AMP + L-Glutamate + 3 H+ + GMP in the cytosol. GMP synthase (EC 6.3.5.2), encoded by sda:GGS_0939.
- 2',3'-Cyclic GMP + H2O <=> Gp + H+ in the cytosol. 2',3'-Cyclic GMP 3'-nucleotidohydrolase (EC 3.1.4.16), encoded by sdg:SDE12394_01000 or bcir:C2I06_22655.
- H2O + Gp => Phosphate + Guanosine in the cytosol. 3'-nucleotidase (GMP) (EC 3.1.3.6), encoded by sdg:SDE12394_01000 or bcir:C2I06_22655.
- 2',3'-Cyclic AMP + H2O <=> 3'-AMP + H+ in the cytosol. 2',3'-Cyclic AMP 3'-nucleotidohydrolase (EC 3.1.4.16), encoded by sdg:SDE12394_01000 or bcir:C2I06_22655.
- H2O + 3'-AMP => Phosphate + Adenosine in the cytosol. 3'-Adenosine monophosphate phosphohydrolase (EC 3.1.3.6), encoded by sdg:SDE12394_01000 or bcir:C2I06_22655.
- Urate + NADH + O2 + H+ => 5-Hydroxyisourate + H2O + NAD in the cytosol. Urate,Nadh:Oxygen Oxidoreductase (5-Hydroxyisourate Forming) (EC 1.14.13.113), encoded by kgy:EHF36_08190.
- 5-Amino-4-imidazolecarboxyamide + PRPP => AICAR + PPi + H+ in the cytosol. 1-(5'-Phosphoribosyl)-5-Amino-4-Imidazolecarboxamide:Pyrophosphate Phosphoribosyltransferase (EC 2.4.2.7), encoded by syf:Synpcc7942_2454 or sds:SDEG_1278.
- ATP + GTP <=> Guanosine 5'-triphosphate,3'-diphosphate + AMP + 2 H+ in the cytosol. Gtp Diphosphokinase (EC 2.7.6.5), encoded by sds:SDEG_0886 or sdg:SDE12394_01005.
- H2O + Guanosine 5'-triphosphate,3'-diphosphate => Phosphate + H+ + Guanosine 3',5'-bis(diphosphate) in the cytosol. Guanosine-5'-Triphosphate,3'-Diphosphate Pyrophosphatase (EC 3.6.1.11, 3.6.1.40), encoded by tav:G4V39_10830.
- Guanosine 3',5'-bis(diphosphate) + H2O => PPi + GDP in the cytosol. Guanosine-3',5'-bis(diphosphate) 3'-pyrophosphohydrolase (EC 3.1.7.2), encoded by sdg:SDE12394_01005 or ral:Rumal_2551.
- H2O + ATP => ADP + Phosphate + H+ in the cytosol. 3.6.4.9-RXN (EC 3.6.1.15, 3.6.1.3, 3.6.1.5), encoded by cspu:CGC55_05215 or abut:Ami103574_10230 or asan:AWM72_03570 or sda:GGS_1591 or sdg:SDE12394_04765 or cbe:Cbei_4802 or smn:SMA_1967 or ahz:APS56_08255 or saf:SULAZ_1426.
- ATP + AMP + H+ <=> 2 ADP in the cytosol. Adenylokinase (EC 2.7.4.3), encoded by sds:SDEG_0092.
- XTP + H2O => PPi + 2 H+ + XMP in the cytosol. XTP pyrophosphohydrolase (EC 3.6.1.-, 3.6.1.19, 3.6.1.66), encoded by ntr:B0W44_04475 or sds:SDEG_0414.
- H2O + GTP => PPi + 2 H+ + GMP in the cytosol. GTP diphosphohydrolase (diphosphate-forming) (EC 3.6.1.19, 3.6.1.8), encoded by ntr:B0W44_04475 or sds:SDEG_0414.
- ADP + 2 H+ + Carbamoylphosphate => ATP + CO2 + NH3 in the cytosol. ATP:carbamate phosphotransferase (EC 2.7.2.2), encoded by sdg:SDE12394_08015.
- ATP + APS => AppppA + Sulfate + H+ in the cytosol. APS:ATP adenylyltransferase (EC 2.7.7.53), encoded by mmal:CKJ54_13250.
- ATP + ADP => Phosphate + H+ + AppppA in the cytosol. ADP:ATP adenylyltransferase (EC 2.7.7.53), encoded by mmal:CKJ54_13250.
- 5'-Phosphoribosyl-4-carboxy-5-aminoimidazole => H+ + 5-phosphoribosyl-5-carboxyaminoimidazole in the cytosol. 5-carboxyamino-1-(5-phospho-D-ribosyl)imidazole carboxymutase (EC 5.4.99.18), encoded by sdc:SDSE_0055.
- H2O + L-Glutamine + PRPP => PPi + L-Glutamate + H+ + 5-Phosphoribosylamine in the cytosol. Glutamine Ribosylpyrophosphate 5-Phosphate Amidotransferase (EC 2.4.2.14), encoded by sdc:SDSE_0048.
- Glycine + 5-Phosphoribosylamine + ATP => GAR + ADP + Phosphate + H+ in the cytosol. Phosphoribosylglycinamide Synthetase (EC 6.3.4.13), encoded by sds:SDEG_0051.
- ADPribose + H2O => AMP + 2 H+ + ribose-5-phosphate in the cytosol. Adp-Ribose Pyrophosphatase (EC 3.6.1.-, 3.6.1.13, 3.6.1.21), encoded by pvo:PVOR_12075 or sds:SDEG_0485.
- ATP + L-Aspartate + 5'-Phosphoribosyl-4-carboxy-5-aminoimidazole => ADP + Phosphate + 2 H+ + SAICAR in the cytosol. Phosphoribosylaminoimidazole-Succinocarboxamide Synthetase (EC 6.3.2.6), encoded by sdc:SDSE_0046.
- ATP + IDP <=> ADP + ITP in the cytosol. ATP:IDP phosphotransferase (EC 2.7.4.6), encoded by sds:SDEG_1223.
- H2O + ITP => PPi + 2 H+ + IMP in the cytosol. Inosine 5'-triphosphate pyrophosphohydrolase (EC 3.6.1.-, 3.6.1.19, 3.6.1.8), encoded by ntr:B0W44_04475 or sds:SDEG_0414.
- =>. ATP:ADP phosphatransferase, encoded by sds:SDEG_1223. Closed in the default model.
- ATP + GDP <=> ADP + GTP in the cytosol. Gdp Phosphotransferase (EC 2.7.4.6), encoded by sds:SDEG_1223.
- dIDP + ATP <=> dITP + ADP in the cytosol. Atp:Didp Phosphotransferase (EC 2.7.4.6), encoded by sds:SDEG_1223.
- dITP + H2O => dIMP + PPi + 2 H+ in the cytosol. 2'-Deoxyinosine-5'-triphosphate pyrophosphohydrolase (EC 3.6.1.-, 3.6.1.19), encoded by ntr:B0W44_04475 or sds:SDEG_0414.